naringenin C-glucosylation in an organism or community that the file does not name
Subsystem of Prokaryote_Universal (emmamglass/reconstructor), a genome-scale metabolic model of an organism or community that the file does not name. It holds 7 reactions.
The model file names no subsystems; reactions are grouped by the subsystem or pathway that their identifiers have in BiGG, VMH, KEGG or MetaCyc, so a group may be only a fragment of its pathway.

1. rxn45934_c, EC 1.14.14.cn
   O2 + Naringenin + Red-NADPH-Hemoprotein-Reductases <-> H2O + H+ + Flavin + 2-hydroxynaringenin  (cytosol)

2. rxn45803_c
   2-hydroxynaringenin <-> 1-(4-hydroxyphenyl)-3-(2,4,6-trihydroxyphenyl)propane-1,3-dione  (cytosol)

3. RXN-11685
   1-(4-hydroxyphenyl)-3-(2,4,6-trihydroxyphenyl)propane-1,3-dione + Glucose -> H2O + 3-C-glucosyl-2,4,4',6-tetrahydroxydibenzoylmethane  (cytosol)

4. rxn41133_c
   3-C-glucosyl-2,4,4',6-tetrahydroxydibenzoylmethane -> H2O + H+ + Isovitexin  (cytosol)

5. rxn41342_c
   3-C-glucosyl-2,4,4',6-tetrahydroxydibenzoylmethane <-> 6-C-glucosyl-2-hydroxynaringenin  (cytosol)

6. rxn42133_c
   3-C-glucosyl-2,4,4',6-tetrahydroxydibenzoylmethane -> H2O + H+ + Vitexin  (cytosol)

7. rxn48164_c
   UDP-glucose + 1-(4-hydroxyphenyl)-3-(2,4,6-trihydroxyphenyl)propane-1,3-dione -> UDP + 3-C-glucosyl-2,4,4',6-tetrahydroxydibenzoylmethane  (cytosol)